A KEGG organism pathway
Organism: Brucella suis ZW043 (Prokaryotes > Bacteria > Alphaproteobacteria > Brucella)
The steps and any description are KEGG's general ones. This genome's genes are matched to them by orthology.

[Reaction sequence 1 (genes listed for only part of it)]
Step 1: GTP => Formamidopyrimidine nucleoside triphosphate. GTP + H2O <=> Formamidopyrimidine nucleoside triphosphate (R00428, EC 3.5.4.16). Catalysed by GTP cyclohydrolase IA: IY71_05340.
Step 2: Formamidopyrimidine nucleoside triphosphate => 2,5-Diaminopyrimidine nucleoside triphosphate. Formamidopyrimidine nucleoside triphosphate + H2O <=> 2,5-Diaminopyrimidine nucleoside triphosphate + Formate (R05046, EC 3.5.4.16). Catalysed by GTP cyclohydrolase IA: IY71_05340.
Step 3: 2,5-Diaminopyrimidine nucleoside triphosphate <=> 2,5-Diamino-6-(5'-triphosphoryl-3',4'-trihydroxy-2'-oxopentyl)-amino-4-oxopyrimidine (R05048, EC 3.5.4.16). Catalysed by GTP cyclohydrolase IA: IY71_05340.
Step 4: 2,5-Diamino-6-(5'-triphosphoryl-3',4'-trihydroxy-2'-oxopentyl)-amino-4-oxopyrimidine => 7,8-Dihydroneopterin 3'-triphosphate. 7,8-Dihydroneopterin 3'-triphosphate + H2O <=> 2,5-Diamino-6-(5'-triphosphoryl-3',4'-trihydroxy-2'-oxopentyl)-amino-4-oxopyrimidine (R04639, EC 3.5.4.16). Catalysed by GTP cyclohydrolase IA: IY71_05340.
Step 5: 7,8-Dihydroneopterin 3'-triphosphate => Dihydroneopterin phosphate. Reaction R04638. No gene is listed for this step.
Step 6: Dihydroneopterin phosphate => 7,8-Dihydroneopterin. Reaction R04621. No gene is listed for this step.
Alternative to steps 5-6: 7,8-Dihydroneopterin 3'-triphosphate => 7,8-Dihydroneopterin. 7,8-Dihydroneopterin 3'-triphosphate + 3 H2O <=> 7,8-Dihydroneopterin + 3 Orthophosphate (R04620, EC 3.1.3.1). Catalysed by alkaline phosphatase: IY71_05950.
Step 7: 7,8-Dihydroneopterin => 6-(Hydroxymethyl)-7,8-dihydropterin. 7,8-Dihydroneopterin <=> Glycolaldehyde + 6-(Hydroxymethyl)-7,8-dihydropterin (R03504, EC 4.1.2.25). Catalysed by 7,8-dihydroneopterin aldolase/epimerase/oxygenase: IY71_05115.
Step 8: 6-(Hydroxymethyl)-7,8-dihydropterin => 6-Hydroxymethyl-7,8-dihydropterin diphosphate. ATP + 6-(Hydroxymethyl)-7,8-dihydropterin <=> AMP + 6-Hydroxymethyl-7,8-dihydropterin diphosphate (R03503, EC 2.7.6.3). Catalysed by 2-amino-4-hydroxy-6-hydroxymethyldihydropteridine diphosphokinase: IY71_05120.
Step 9: From the product of step 7: 6-(Hydroxymethyl)-7,8-dihydropterin => Dihydropteroate. 6-(Hydroxymethyl)-7,8-dihydropterin + 4-Aminobenzoate <=> Dihydropteroate + H2O (R03066, EC 2.5.1.15). Catalysed by dihydropteroate synthase: IY71_05110.
Step 10: From the product of step 8: 6-Hydroxymethyl-7,8-dihydropterin diphosphate => Dihydropteroate. 6-Hydroxymethyl-7,8-dihydropterin diphosphate + 4-Aminobenzoate <=> Diphosphate + Dihydropteroate (R03067, EC 2.5.1.15). Catalysed by dihydropteroate synthase: IY71_05110.
Step 11: Dihydropteroate => Dihydrofolate. ATP + Dihydropteroate + L-Glutamate <=> ADP + Orthophosphate + Dihydrofolate (R02237, EC 6.3.2.12, 6.3.2.17). Catalysed by dihydrofolate synthase / folylpolyglutamate synthase: IY71_10625.
Step 12: Dihydrofolate <=> Tetrahydrofolate. Tetrahydrofolate + NAD+ <=> Dihydrofolate + NADH + H+ (R00936, EC 1.5.1.3). Catalysed by dihydrofolate reductase: IY71_06895. Alternatively: Tetrahydrofolate + NADP+ <=> Dihydrofolate + NADPH + H+ (R00939, EC 1.5.1.3). Catalysed by dihydrofolate reductase: IY71_06895.

[Reaction sequence 2]
Step 1: GTP => Formamidopyrimidine nucleoside triphosphate. Reaction R00428 (IY71_05340), as in step 1 of reaction sequence 1.
Step 2: Formamidopyrimidine nucleoside triphosphate => 2,5-Diaminopyrimidine nucleoside triphosphate. Reaction R05046 (IY71_05340), as in step 2 of reaction sequence 1.
Step 3: 2,5-Diaminopyrimidine nucleoside triphosphate => 2,5-Diamino-6-(5'-triphosphoryl-3',4'-trihydroxy-2'-oxopentyl)-amino-4-oxopyrimidine. Reaction R05048 (IY71_05340), as in step 3 of reaction sequence 1.
Step 4: 2,5-Diamino-6-(5'-triphosphoryl-3',4'-trihydroxy-2'-oxopentyl)-amino-4-oxopyrimidine => 7,8-Dihydroneopterin 3'-triphosphate. Reaction R04639 (IY71_05340), as in step 4 of reaction sequence 1.
Step 5: 7,8-Dihydroneopterin 3'-triphosphate => 6-Carboxy-5,6,7,8-tetrahydropterin. 7,8-Dihydroneopterin 3'-triphosphate + H2O <=> 6-Carboxy-5,6,7,8-tetrahydropterin + Acetaldehyde + Triphosphate (R09959, EC 4.1.2.50). Catalysed by 6-pyruvoyltetrahydropterin/6-carboxytetrahydropterin synthase: IY71_09675.
Step 6: 6-Carboxy-5,6,7,8-tetrahydropterin => 7-Carboxy-7-carbaguanine. 6-Carboxy-5,6,7,8-tetrahydropterin <=> 7-Carboxy-7-carbaguanine + Ammonia (R10002, EC 4.3.99.3). Catalysed by 7-carboxy-7-deazaguanine synthase: IY71_09680.
Step 7: 7-Carboxy-7-carbaguanine => 7-Cyano-7-carbaguanine. 2 ATP + Ammonia + 7-Carboxy-7-carbaguanine <=> 2 AMP + 2 Diphosphate + 7-Cyano-7-carbaguanine (R09978, EC 6.3.4.20). Catalysed by 7-cyano-7-deazaguanine synthase: IY71_09670.
Step 8: 7-Cyano-7-carbaguanine => 7-Aminomethyl-7-carbaguanine. 7-Aminomethyl-7-carbaguanine + 2 NADP+ <=> 7-Cyano-7-carbaguanine + 2 NADPH + 2 H+ (R07605, EC 1.7.1.13). Catalysed by 7-cyano-7-deazaguanine reductase: IY71_05865.

[Reaction sequence 3]
Step 1: GTP => (8S)-3',8-Cyclo-7,8-dihydroguanosine 5'-triphosphate. GTP + S-Adenosyl-L-methionine + Reduced acceptor <=> (8S)-3',8-Cyclo-7,8-dihydroguanosine 5'-triphosphate + 5'-Deoxyadenosine + L-Methionine + Acceptor (R09394, EC 4.1.99.22). Catalysed by GTP 3',8-cyclase: IY71_04750.
Step 2: (8S)-3',8-Cyclo-7,8-dihydroguanosine 5'-triphosphate => Precursor Z. (8S)-3',8-Cyclo-7,8-dihydroguanosine 5'-triphosphate + H2O <=> Precursor Z + Diphosphate (R11372, EC 4.6.1.17). Catalysed by cyclic pyranopterin monophosphate synthase: moaC (IY71_05675).
Step 3: Precursor Z => Molybdopterin. Precursor Z + 2 Thiocarboxy-[sulfur-carrier protein] <=> Molybdopterin + 2 Sulfur-carrier protein (R09395, EC 2.8.1.12). Catalysed by molybdopterin synthase catalytic subunit: IY71_03510.
Step 4: Molybdopterin => Adenylated molybdopterin. ATP + Molybdopterin <=> Diphosphate + Adenylated molybdopterin (R09726, EC 2.7.7.75). Catalysed by molybdopterin adenylyltransferase: IY71_13550.
Step 5: Adenylated molybdopterin => Molybdoenzyme molybdenum cofactor. Adenylated molybdopterin + Molybdate <=> Molybdoenzyme molybdenum cofactor + AMP + H2O (R09735, EC 2.10.1.1). Catalysed by molybdopterin molybdotransferase: IY71_05680.

[Further reactions]
GTP => 2,5-Diamino-6-(5-phospho-D-ribosylamino)pyrimidin-4(3H)-one. GTP + 4 H2O <=> Formate + 2,5-Diamino-6-(5-phospho-D-ribosylamino)pyrimidin-4(3H)-one + 2 Orthophosphate (R00425, EC 3.5.4.25). Catalysed by 3,4-dihydroxy 2-butanone 4-phosphate synthase / GTP cyclohydrolase II: IY71_02195.
7,8-Dihydroneopterin 3'-triphosphate => 6-Pyruvoyltetrahydropterin. 7,8-Dihydroneopterin 3'-triphosphate <=> 6-Pyruvoyltetrahydropterin + Triphosphate (R04286, EC 4.2.3.12). Catalysed by 6-pyruvoyltetrahydropterin/6-carboxytetrahydropterin synthase: IY71_09675.
7,8-Dihydroneopterin => 7,8-Dihydroxanthopterin. 7,8-Dihydroneopterin + Oxygen <=> 7,8-Dihydroxanthopterin + Formate + Glycolaldehyde (R11037, EC 1.13.11.81). Catalysed by 7,8-dihydroneopterin aldolase/epimerase/oxygenase: IY71_05115.
7,8-Dihydroneopterin <=> 7,8-Dihydromonapterin (R11073, EC 5.1.99.8). Catalysed by 7,8-dihydroneopterin aldolase/epimerase/oxygenase: IY71_05115.
Dihydrofolate <=> Folate. Dihydrofolate + NAD+ <=> Folate + NADH + H+ (R02235, EC 1.5.1.3). Catalysed by dihydrofolate reductase: IY71_06895.
Folate => Tetrahydrofolate. Tetrahydrofolate + 2 NAD+ <=> Folate + 2 NADH + 2 H+ (R00937, EC 1.5.1.3). Catalysed by dihydrofolate reductase: IY71_06895.
Tetrahydrofolate <=> THF-L-glutamate. ATP + Tetrahydrofolate + L-Glutamate <=> ADP + Orthophosphate + THF-L-glutamate (R00942, EC 6.3.2.17). Catalysed by dihydrofolate synthase / folylpolyglutamate synthase: IY71_10625.
Folate => Tetrahydrofolate. Tetrahydrofolate + 2 NADP+ <=> Folate + 2 NADPH + 2 H+ (R00940, EC 1.5.1.3). Catalysed by dihydrofolate reductase: IY71_06895.
Dihydrofolate <=> Folate. Dihydrofolate + NADP+ <=> Folate + NADPH + H+ (R02236, EC 1.5.1.3). Catalysed by dihydrofolate reductase: IY71_06895.
4a-Hydroxytetrahydrobiopterin => Dihydrobiopterin. 4a-Hydroxytetrahydrobiopterin <=> Dihydrobiopterin + H2O (R04734, EC 4.2.1.96). Catalysed by 4a-hydroxytetrahydrobiopterin dehydratase: IY71_00280.
7,8-Dihydrobiopterin => Tetrahydrobiopterin. Tetrahydrobiopterin + NADP+ <=> 7,8-Dihydrobiopterin + NADPH + H+ (R11765, EC 1.5.1.3). Catalysed by dihydrofolate reductase: IY71_06895.
Molybdoenzyme molybdenum cofactor => Guanylyl molybdenum cofactor. Molybdoenzyme molybdenum cofactor + GTP <=> Guanylyl molybdenum cofactor + Diphosphate (R11581, EC 2.7.7.77). Catalysed by molybdenum cofactor guanylyltransferase: IY71_04745.
Chorismate => 4-Amino-4-deoxychorismate. Chorismate + L-Glutamine <=> 4-Amino-4-deoxychorismate + L-Glutamate (R01716, EC 2.6.1.85). Catalysed by para-aminobenzoate synthetase component I: IY71_11505.
4-Amino-4-deoxychorismate => 4-Aminobenzoate. 4-Amino-4-deoxychorismate <=> 4-Aminobenzoate + Pyruvate (R05553, EC 4.1.3.38). Catalysed by 4-amino-4-deoxychorismate lyase: IY71_11500.
THF-polyglutamate <=> THF-polyglutamate. ATP + THF-polyglutamate(n) + L-Glutamate <=> ADP + Orthophosphate + THF-polyglutamate(n+1) (R04241, EC 6.3.2.17). Catalysed by dihydrofolate synthase / folylpolyglutamate synthase: IY71_10625.

This pathway is Folate biosynthesis - Brucella suis ZW043.
KEGG pathway bsw00790
Class: Metabolism > Metabolism of cofactors and vitamins

[Modules complete in this genome]
Tetrahydrofolate biosynthesis, GTP => THF (M00126)
Molybdenum cofactor biosynthesis, GTP => molybdenum cofactor (M00880)
PreQ1 biosynthesis, GTP => 7-Aminomethyl-7-deazaguanine (M00988)
